Ascorbate and aldarate metabolism - Bacillus sp. WR11
KEGG pathway bawr00053
Organism: Bacillus sp. WR11 (Prokaryotes > Bacteria > Bacilli > Bacillus)
Genes are placed on KEGG's reference pathway by orthology. The organism may not use every step.
Only part of this genome's gene assignments is listed here.
Class: Metabolism > Carbohydrate metabolism

## Reactions
* L-Ribulose 5-phosphate <=> D-Xylulose 5-phosphate (R05850, EC 5.1.3.4). Catalysed by L-ribulose-5-phosphate 4-epimerase: araD (D9C22_15400).
* 5-Dehydro-4-deoxy-D-glucarate <=> 2,5-Dioxopentanoate. 5-Dehydro-4-deoxy-D-glucarate <=> 2,5-Dioxopentanoate + H2O + CO2 (R02279, EC 4.2.1.41). Catalysed by 5-dehydro-4-deoxyglucarate dehydratase: kdgD (D9C22_01440).
* D-Galactarate <=> 5-Dehydro-4-deoxy-D-glucarate. D-Galactarate <=> 5-Dehydro-4-deoxy-D-glucarate + H2O (R05608, EC 4.2.1.42). Catalysed by galactarate dehydratase: garD (D9C22_01465).
